beta-Lactam resistance - Pantoea sp. PSNIH1
KEGG pathway pant01501
Organism: Pantoea sp. PSNIH1 (Prokaryotes > Bacteria > Enterobacteria > Pantoea)
Genes are placed on KEGG's reference pathway by orthology. The organism may not use every step.
Class: Human Diseases > Drug resistance: antimicrobial

Interactions and regulation (reference wiring, genes placed by orthology)
PSNIH1_11270 [ompF] activates beta-Lactam antibiotics.
beta-Lactam antibiotics inhibits mrcA, PSNIH1_10070 [mrdA]/PSNIH1_02790 [mrdA], PSNIH1_02310 [ftsI]/PSNIH1_08365 [ftsI] and the complex of PSNIH1_09710 [acrB]/PSNIH1_09020 [adeB] + PSNIH1_09715 [acrA] + PSNIH1_02975 [tolC]/PSNIH1_11665 [oprM].
beta-Lactam antibiotics indirectly activates ampG and oppB group (oppB, oppD, PSNIH1_14180 [oppA], PSNIH1_13800 [oppA], PSNIH1_14170 [oppC], PSNIH1_14160 [oppF]).
oppB group indirectly activates PSNIH1_11975 [nagZ].
ampG indirectly activates PSNIH1_11975 [nagZ].
PSNIH1_16380 [ompC] activates beta-Lactam antibiotics.
PSNIH1_09005 [adeS] indirectly activates PSNIH1_09020 [adeB].
ampC inhibits beta-Lactam antibiotics.
PSNIH1_20630 [blaSHV]/PSNIH1_18700 [blaKPC] inhibits beta-Lactam antibiotics.
PSNIH1_09010 [adeR] indirectly activates PSNIH1_09020 [adeB].

Genes
PSNIH1_11270: porin [K09476]
PSNIH1_16380: membrane protein [K09475]
ampG (PSNIH1_09555): muropeptide transporter [K08218]
PSNIH1_11975: beta-hexosaminidase [K01207; EC 3.2.1.52]
ampC (PSNIH1_13500): beta-lactamase/D-alanine carboxypeptidase [K01467; EC 3.5.2.6]
PSNIH1_14180: peptide ABC transporter substrate-binding protein [K15580]
PSNIH1_13800: peptide ABC transporter substrate-binding protein [K15580]
oppB (PSNIH1_14175): oligopeptide transporter permease [K15581]
PSNIH1_14170: peptide ABC transporter permease [K15582]
oppD (PSNIH1_14165): oligopeptide transporter ATP-binding component [K15583]
PSNIH1_14160: peptide ABC transporter ATP-binding protein [K10823]
PSNIH1_09715: multidrug transporter [K03585]
PSNIH1_09710: multidrug transporter [K18138]
PSNIH1_11665: transporter [K18139]
PSNIH1_09005: histidine kinase [K18143; EC 2.7.13.3]
PSNIH1_09010: chemotaxis protein CheY [K18144]
PSNIH1_09020: acriflavine resistance protein B [K18146]
PSNIH1_02975: membrane protein [K12340]
mrcA (PSNIH1_04660): penicillin-binding protein 1A [K05366; EC 2.4.99.28, 3.4.16.4]
PSNIH1_10070: penicillin-binding protein 2 [K05515; EC 3.4.16.4]
PSNIH1_02790: penicillin-binding protein [K05515; EC 3.4.16.4]
PSNIH1_02310: peptidoglycan synthase [K03587; EC 3.4.16.4]
PSNIH1_08365: cell division protein FtsI [K03587; EC 3.4.16.4]
PSNIH1_20630: beta-lactamase TEM [K18699; EC 3.5.2.6]
PSNIH1_18700: beta-lactamase [K18768; EC 3.5.2.6]

Modules complete in this genome
Carbapenem resistance (M00851)
